EMBL GEMs Campylobacter jejuni isolate W1: Pyruvate metabolism
Organism: Campylobacter jejuni isolate W1
4 reactions and 4 genes.
The model file names no subsystems; reactions are grouped by the subsystem or pathway that their identifiers have in BiGG, VMH, KEGG or MetaCyc, so a group may be only a fragment of its pathway.

1. Acetate kinase, EC 2.7.2.15
   Acetate + ATP <-> Acetyl phosphate + ADP  (cytosol)
   Genes: WP_087723729.1

2. Phosphotransacetylase, EC 2.3.1.8
   Acetyl-CoA + Phosphate <-> Acetyl phosphate + CoA  (cytosol)
   Genes: WP_087723747.1

3. Acetyl-CoA synthetase, EC 6.2.1.1
   Acetate + ATP + CoA -> Acetyl-CoA + AMP + Diphosphate  (cytosol)
   Genes: WP_087725791.1

4. Oxaloacetate decarboxylase, EC 4.1.1.3
   H+ + Oxaloacetate -> CO2 + Pyruvate  (cytosol)
   Genes: WP_087724683.1

Genes: WP_087723729.1, WP_087725791.1, WP_087724683.1, WP_087723747.1